Nicotinate and nicotinamide metabolism in Intrasporangium chromatireducens Q5-1
Subsystem of 584657.9 (emmamglass/ProbioticsAndWomensHealth), a genome-scale metabolic model of Intrasporangium chromatireducens Q5-1. It holds 20 reactions and 36 genes.
The model file names no subsystems; reactions are grouped by the subsystem or pathway that their identifiers have in BiGG, VMH, KEGG or MetaCyc, so a group may be only a fragment of its pathway.
Identifiers like pphr:APZ00_25425 are KEGG genes, often of other species, which seem to stand in for this genome's matching genes.

1. N-Formylmaleamic Acid Amidohydrolase, EC 3.5.1.106
   N-Formyl maleamic acid + H2O <-> Maleamate + Formate + H+  (cytosol)
   Genes: pphr:APZ00_25425

2. 6-hydroxypseudooxynicotinemonooxygenase, EC 1.14.18.-
   2 6-Hydroxypseudooxynicotine + O2 -> 2 2,6-Dihydroxypseudooxynicotine  (cytosol)
   Genes: rop:ROP_27460 or nca:Noca_0612

3. 6-oxo-1,4,5,6-tetrahydronicotinate amidohydrolase, EC 3.5.2.18
   2-Formylglutarate + NH3 -> 1,4,5,6-Tetrahydro-6-oxonicotinate + 2 H2O  (cytosol)
   Genes: mauu:NCTC10437_02317

4. Rxnbwi-19.X, EC 2.7.1.23
   ATP + NAD <-> NADP + ADP + H+  (cytosol)
   Genes: ica:Intca_1567 or afs:AFR_33235

5. NAD diphosphatase, EC 3.6.1.22, 3.6.1.9
   H2O + NAD -> AMP + 2 H+ + Nicotinamide ribonucleotide  (cytosol)
   Genes: ica:Intca_2555 or ahi:VU14_18715

6. Nicotinamide ribonucleotide phosphohydrolase, EC 3.1.3.5
   Nicotinamide ribonucleotide + H2O <-> Phosphate + N-Ribosylnicotinamide  (cytosol)
   Genes: rhs:A3Q41_00918 or aja:AJAP_41355 or hyz:AXW84_09090 or aym:YM304_03090 or agf:ET445_10420 or orn:DV701_13075 or orz:FNH13_01670 or serw:FY030_00560 or gpa:GPA_27650 or lmoi:VV02_07160 or bih:BIP78_1623

7. N-ribosylnicotinamide ribohydrolase, EC 3.2.2.-, 3.2.2.1
   N-Ribosylnicotinamide + H2O -> Nicotinamide + beta-D-Ribofuranose + H+  (cytosol)
   Genes: tbi:Tbis_2587 or ica:Intca_2825 or pwa:Pecwa_0017

8. Nicotinamidase, EC 3.5.1.19, 3.5.1.4
   H2O + Nicotinamide <-> NH3 + Niacin  (cytosol)
   Genes: ica:Intca_1321

9. Nicotinate Phosphoribosyltransferase, EC 2.4.2.11
   PPi + Nicotinate ribonucleotide <-> PRPP + Niacin  (cytosol)
   Genes: ica:Intca_1322

10. Nicotinate D-ribonucleoside:orthophosphate ribosyltransferase, EC 2.4.2.1
   Nicotinate D-ribonucleoside + Phosphate <-> H+ + Niacin + Ribose 1-phosphate  (cytosol)
   Genes: phw:G7075_10945 or acta:C1701_14275

11. N-Ribosylnicotinamide:orthophosphate ribosyltransferase, EC 2.4.2.1
   Phosphate + N-Ribosylnicotinamide <-> H+ + Nicotinamide + Ribose 1-phosphate  (cytosol)
   Genes: phw:G7075_10945 or acta:C1701_14275

12. Nicotinamide-D-ribonucleotide amidohydrolase, EC 3.5.1.42
   H2O + Nicotinamide ribonucleotide <-> NH3 + Nicotinate ribonucleotide  (cytosol)
   Genes: ica:Intca_2174 or rop:ROP_31910

13. Nicotinate D-ribonucleotide phosphohydrolase, EC 3.1.3.5
   Nicotinate ribonucleotide + H2O -> Nicotinate D-ribonucleoside + Phosphate  (cytosol)
   Genes: rhs:A3Q41_00918 or aja:AJAP_41355 or hyz:AXW84_09090 or aym:YM304_03090 or agf:ET445_10420 or orn:DV701_13075 or orz:FNH13_01670 or serw:FY030_00560 or gpa:GPA_27650 or lmoi:VV02_07160 or bih:BIP78_1623

14. Atp:Nicotinamide-Nucleotide Adenylyltransferase, Nucleus, EC 2.7.7.1, 2.7.7.18
   ATP + Nicotinate ribonucleotide -> PPi + Deamido-NAD  (cytosol)
   Genes: jli:EXU32_09200 or mul:MUL_3692

15. Nad(+) Synthetase, EC 6.3.1.5, 6.3.5.1
   Deamido-NAD + ATP + NH3 -> NAD + PPi + AMP + 2 H+  (cytosol)
   Genes: orz:FNH13_01725

16. Deamino-NAD+ nucleotidohydrolase, EC 3.6.1.22, 3.6.1.9
   H2O + Deamido-NAD <-> AMP + 2 H+ + Nicotinate ribonucleotide  (cytosol)
   Genes: ica:Intca_2555 or ahi:VU14_18715

17. Atp:Nicotinamide-Nucleotide Adenylyltransferase, Nucleus, EC 2.7.7.1, 2.7.7.18
   ATP + Nicotinamide ribonucleotide <-> NAD + PPi  (cytosol)
   Genes: jli:EXU32_09200 or mul:MUL_3692

18. Nad(P)(+) Transhydrogenase (B-Specific), EC 1.6.1.1, 1.6.1.2, 1.6.1.3
   NAD + NADPH <-> NADH + NADP  (cytosol)
   Genes: ica:Intca_0391 or ica:Intca_0392

19. L-Aspartate Oxidase, EC 1.4.3.16
   O2 + L-Aspartate -> H2O2 + Iminoaspartate  (cytosol)
   Genes: mamo:A6B35_09200

20. Quinolinate Synthase, EC 2.5.1.72
   Glycerone-phosphate + Iminoaspartate -> Quinolinate + 2 H2O + Phosphate + H+  (cytosol)
   Genes: saga:M5M_19155 or blut:EW640_12060

Genes: saga:M5M_19155, blut:EW640_12060, orz:FNH13_01725, tbi:Tbis_2587, ica:Intca_2825, pwa:Pecwa_0017, rhs:A3Q41_00918, aja:AJAP_41355, hyz:AXW84_09090, aym:YM304_03090, agf:ET445_10420, orn:DV701_13075, orz:FNH13_01670, serw:FY030_00560, gpa:GPA_27650, lmoi:VV02_07160, bih:BIP78_1623, ica:Intca_1322, pphr:APZ00_25425, ica:Intca_2174, rop:ROP_31910, rop:ROP_27460, nca:Noca_0612, mauu:NCTC10437_02317, ica:Intca_1321, jli:EXU32_09200, mul:MUL_3692, phw:G7075_10945, acta:C1701_14275, ica:Intca_1567, afs:AFR_33235, ica:Intca_2555, ahi:VU14_18715, ica:Intca_0391, ica:Intca_0392, mamo:A6B35_09200